# Cardiolipin Biosynthesis CL(18:3(9Z,12Z,15Z)/20:0/20:0/22:1(13Z)) (SMP0082132, PW083148)

Organism: Arabidopsis thaliana
Category: Metabolic

## Description
Cardiolipin (CL) is an important component of the inner mitochondrial membrane, and it is essential for the optimal function of numerous enzymes that are involved in mitochondrial energy metabolism (Wikipedia). Cardiolipin biosynthesis occurs mainly in the mitochondria. All membrane-localized enzymes are coloured dark green in the image. First, dihydroxyacetone phosphate (or glycerone phosphate) from glycolysis is used by the chloroplastic enzyme glycerol-3-phosphate dehydrogenase [NAD(+)] to synthesize sn-glycerol 3-phosphate. Second, the mitochondrial enzyme glycerol-3-phosphate acyltransferase esterifies an acyl-group to the sn-1 position of sn-glycerol 3-phosphate to form 1-acyl-sn-glycerol 3-phosphate (lysophosphatidic acid or LPA). Third, the enzyme 1-acyl-sn-glycerol-3-phosphate acyltransferase converts LPA into phosphatidic acid (PA or 1,2-diacyl-sn-glycerol 3-phosphate) by esterifying an acyl-group to the sn-2 position of the glycerol backbone. PA is then transferred to the inner mitochondrial membrane to continue cardiolipin synthesis. Fourth, magnesium-dependent phosphatidate cytidylyltransferase catalyzes the conversion of PA into CDP-diacylglycerol. Fifth, CDP-diacylglycerol--glycerol-3-phosphate 3-phosphatidyltransferase synthesizes phosphatidylglycerophosphate (PGP). Sixth, phosphatidylglycerophosphatase and protein-tyrosine phosphatase dephosphorylates PGP to form phosphatidylglycerol (PG). Last, cardiolipin synthase catalyzes the synthesis of cardiolipin by transferring a phosphatidyl group from a second CDP-diacylglycerol to PG. It requires a divalent metal cation cofactor.

## Proteins
Cardiolipin synthase (CMP-forming), mitochondrial (CLS, Q93YW7); Phosphatidate cytidylyltransferase 1 (CDS1, O04928); 1-acyl-sn-glycerol-3-phosphate acyltransferase 3 (LPAT3, Q9SYC8); Putative dual specificity protein phosphatase DSP8 (AT2G35680, Q9ZQP1); glycerol-3-phosphate acyltransferase 1 (GPAT1, Q9SHJ5); CDP-diacylglycerol--glycerol-3-phosphate 3-phosphatidyltransferase 1, chloroplastic (PGP1, O80952); Glycerol-3-phosphate dehydrogenase [NAD(+)] 1, chloroplastic (DHAPRD, Q9SCX9)

## Metabolites
CDP-DG(18:3(9Z,12Z,15Z)/20:0); CDP-DG(20:0/22:1(13Z)); CL(18:3(9Z,12Z,15Z)/20:0/20:0/22:1(13Z)); Coenzyme A; Cytidine monophosphate; Cytidine triphosphate; Dihydroxyacetone phosphate; Eicosanoyl-CoA; Glycerol 3-phosphate; Hydrogen Ion; LPA(18:3(9Z,12Z,15Z)/0:0); NAD; NADH; PA(18:3(9Z,12Z,15Z)/20:0); PG(18:3(9Z,12Z,15Z)/20:0); PGP(18:3(9Z,12Z,15Z)/20:0); Phosphate; Pyrophosphate; Water; alpha-Linolenoyl-CoA

## Reactions
1. NADH + Dihydroxyacetone phosphate + Hydrogen Ion => NAD + Glycerol 3-phosphate; catalyst: Glycerol-3-phosphate dehydrogenase [NAD(+)], chloroplastic (DHAPRD)
2. alpha-Linolenoyl-CoA + Glycerol 3-phosphate => Coenzyme A + LPA(18:3(9Z,12Z,15Z)/0:0); catalyst: glycerol-3-phosphate acyltransferase 1 (GPAT1)
3. Eicosanoyl-CoA + LPA(18:3(9Z,12Z,15Z)/0:0) => Coenzyme A + PA(18:3(9Z,12Z,15Z)/20:0); catalyst: 1-acyl-sn-glycerol-3-phosphate acyltransferase 3 (LPAT3)
4. Transport: PA(18:3(9Z,12Z,15Z)/20:0) [Mitochondrial Outer Membrane] => PA(18:3(9Z,12Z,15Z)/20:0) [Mitochondrial Inner Membrane]
5. PA(18:3(9Z,12Z,15Z)/20:0) + Cytidine triphosphate => CDP-DG(18:3(9Z,12Z,15Z)/20:0) + Pyrophosphate; catalyst: Phosphatidate cytidylyltransferase 1 (CDS1); EC 2.7.7.41
6. CDP-DG(18:3(9Z,12Z,15Z)/20:0) + Glycerol 3-phosphate => Cytidine monophosphate + PGP(18:3(9Z,12Z,15Z)/20:0); catalyst: CDP-diacylglycerol--glycerol-3-phosphate 3-phosphatidyltransferase 1, chloroplastic (PGP1); EC 2.7.8.5
7. Water + PGP(18:3(9Z,12Z,15Z)/20:0) => PG(18:3(9Z,12Z,15Z)/20:0) + Phosphate; catalyst: Putative dual specificity protein phosphatase DSP8 (AT2G35680)
8. PG(18:3(9Z,12Z,15Z)/20:0) + CDP-DG(20:0/22:1(13Z)) => Cytidine monophosphate + CL(18:3(9Z,12Z,15Z)/20:0/20:0/22:1(13Z)); catalyst: Cardiolipin synthase (CMP-forming), mitochondrial (CLS)

## Linked pathways
Glycolysis via Dihydroxyacetone phosphate